Model Exported from COBRA Toolbox (Apolinario8/UC_projeto): Purine metabolism
Organism: an organism or community that the file does not name
33 reactions and 25 genes.
The model file names no subsystems; reactions are grouped by the subsystem or pathway that their identifiers have in BiGG, VMH, KEGG or MetaCyc, so a group may be only a fragment of its pathway.

1. ATP:adenylylsulfate 3'-phosphotransferase, chloroplast (AASPh), EC 2.7.1.25
   Adenosine 5'-phosphosulfate + ATP → ADP + H+ + 3'-Phosphoadenylyl sulfate  (chloroplast)
   Genes: COBRAProtein538

2. ATP:adenylylsulfate 3'-phosphotransferase, mitochondria (AASPm), EC 2.7.1.25
   Adenosine 5'-phosphosulfate + ATP → ADP + H+ + 3'-Phosphoadenylyl sulfate  (mitochondrion)
   Genes: COBRAProtein538

3. adenylosuccinate synthase, chloroplast (ADSSh), EC 6.3.4.4
   L-Aspartate + GTP + IMP → N6-(1,2-Dicarboxyethyl)-AMP + GDP + 3 H+ + Phosphate  (chloroplast)
   Genes: COBRAProtein628

4. dGTP:pyruvate 2-O-phosphotransferase, cytosol (AGPOP), EC 2.7.1.40
   dGDP + H+ + Phosphoenolpyruvate → dGTP + Pyruvate  (cytoplasm)
   Genes: COBRAProtein389

5. dGTP:pyruvate 2-O-phosphotransferase, mitochondria (AGPOPm), EC 2.7.1.40
   dGDP + 2 H+ + Phosphoenolpyruvate → dGTP + Pyruvate  (mitochondrion)
   Genes: COBRAProtein389

6. ATP:AMP phosphotransferase, chloroplast (ATAMh), EC 2.7.4.3
   AMP + ATP → 2 ADP  (chloroplast)
   Genes: COBRAProtein637

7. ATP:dAMP phosphotransferase, chloroplast (ATDAMh), EC 2.7.4.11, 2.7.4.13, 2.7.4.3
   ATP + dAMP → ADP + dADP  (chloroplast)
   Genes: COBRAProtein637

8. ATP:dAMP phosphotransferase, mitochondria (ATDAMm), EC 2.7.4.11, 2.7.4.13, 2.7.4.3
   ATP + dAMP → ADP + dADP  (mitochondrion)
   Genes: COBRAProtein637

9. dATP:pyruvate 2-O-phosphotransferase (DAPOP), EC 2.7.1.40
   dADP + H+ + Phosphoenolpyruvate → dATP + Pyruvate  (mitochondrion)
   Genes: COBRAProtein389

10. ATP:dGDP phosphotransferase, mitochondria (ATDGDm), EC 2.7.4.6
   ATP + dGDP + H+ → ADP + dGTP  (mitochondrion)
   Genes: COBRAProtein638

11. ATP:GDP phosphotransferase, mitochondria (ATGDm), EC 2.7.4.6
   ATP + GDP + H+ → ADP + GTP  (mitochondrion)
   Genes: COBRAProtein638

12. ATP phosphohydrolase, mitochondria (ATPPHm), EC 3.6.1.15, 3.6.1.3, 3.6.1.5
   ATP + H2O → ADP + H+ + Phosphate  (mitochondrion)
   Genes: COBRAProtein640 or COBRAProtein641 or COBRAProtein626

13. Guanosine 3'-diphosphate 5'-triphosphate 5'-phosphohydrolase (GDTP), EC 3.6.1.11, 3.6.1.40
   Guanosine 3'-diphosphate 5'-triphosphate + H2O ⇌ 2 H+ + Phosphate + Guanosine 3',5'-bis(diphosphate)  (cytoplasm)

14. GMP:diphosphate 5-phospho-alpha-D-ribosyltransferase (GPAR), EC 2.4.2.22, 2.4.2.7, 2.4.2.8
   Guanine + H+ + 5-Phospho-alpha-D-ribose 1-diphosphate ⇌ GMP + Diphosphate  (cytoplasm)
   Genes: COBRAProtein228

15. GMP-5'-nucleotidase (GMP5N), EC 3.1.3.5
   GMP + H2O → Guanosine + H+ + Phosphate  (cytoplasm)
   Genes: COBRAProtein632 or COBRAProtein631

16. GTP:pyruvate 2-O-phosphotransferase, mitochondria (GTPOPm), EC 2.7.1.40
   GDP + 2 H+ + Phosphoenolpyruvate → GTP + Pyruvate  (mitochondrion)
   Genes: COBRAProtein389

17. guanylate cyclase (GUAC), EC 4.6.1.1, 4.6.1.2
   GTP → 3',5'-Cyclic GMP + H+ + Diphosphate  (cytoplasm)
   Genes: COBRAProtein651

18. Guanosine 3',5'-cyclic phosphate 5'-nucleotidohydrolase (GCPN), EC 3.1.4.17, 3.1.4.35
   3',5'-Cyclic GMP + H2O → GMP  (cytoplasm)
   Genes: COBRAProtein633

19. IMP dehydrogenase, mitochondria (IMPDm), EC 1.1.1.205
   H2O + IMP + Nicotinamide adenine dinucleotide → H+ + Nicotinamide adenine dinucleotide - reduced + Xanthosine 5'-phosphate  (mitochondrion)
   Genes: COBRAProtein229

20. GMP synthase, mitochondria (GMPSm), EC 6.3.5.2
   ATP + Ammonium + Xanthosine 5'-phosphate → AMP + GMP + 4 H+ + Diphosphate  (mitochondrion)
   Genes: COBRAProtein230

21. 3'-Phosphoadenylylsulfate:protein-tyrosine O-sulfotransferase (PAPSTYRST)
   3'-Phosphoadenylyl sulfate + L-Tyrosine → Adenosine 3',5'-bisphosphate + Protein L-tyrosine sulfate  (cytoplasm)
   Genes: COBRAProtein654 or COBRAProtein655

22. phosphoribosylamine---glycine ligase, chloroplast (PPRGLh), EC 6.3.4.13
   ATP + Glycine + 5-Phospho-beta-D-ribosylamine → ADP + N1-(5-Phospho-D-ribosyl)glycinamide + H+ + Phosphate  (chloroplast)

23. phosphoribosylaminoimidazole carboxylase, cytosol (PRAIC), EC 4.1.1.21
   5-amino-1-(5-phospho-D-ribosyl)imidazole + CO2 ⇌ 5-amino-1-(5-phospho-D-ribosyl)imidazole-4-carboxylate + 2 H+  (cytoplasm)
   Genes: COBRAProtein656

24. phosphoribosylformylglycinamidine synthase, chloroplast (PRFGSh), EC 6.3.5.3
   ATP + N2-Formyl-N1-(5-phospho-D-ribosyl)glycinamide + L-Glutamine + H2O → ADP + 2-(Formamido)-N1-(5-phospho-D-ribosyl)acetamidine + L-Glutamate + H+ + Phosphate  (chloroplast)
   Genes: COBRAProtein659

25. phosphoribosylformylglycinamidine cyclo-ligase, chloroplast (PRFGCLh), EC 6.3.3.1
   ATP + 2-(Formamido)-N1-(5-phospho-D-ribosyl)acetamidine → ADP + 5-amino-1-(5-phospho-D-ribosyl)imidazole + H+ + Phosphate  (chloroplast)
   Genes: COBRAProtein658

26. phosphoribosylaminoimidazole carboxylase, chloroplast (PRAICh), EC 4.1.1.21
   5-amino-1-(5-phospho-D-ribosyl)imidazole + CO2 ⇌ 5-amino-1-(5-phospho-D-ribosyl)imidazole-4-carboxylate + H+  (chloroplast)
   Genes: COBRAProtein656

27. phosphoribosylaminoimidazolesuccinocarboxamide synthase, chloroplast (PRAISh), EC 6.3.2.6
   5-amino-1-(5-phospho-D-ribosyl)imidazole-4-carboxylate + L-Aspartate + ATP → (S)-2-[5-Amino-1-(5-phospho-D-ribosyl)imidazole-4-carboxamido]succinate + ADP + H+ + Phosphate  (chloroplast)
   Genes: COBRAProtein657

28. ureidoglycine aminohydrolase (UGAH), EC 3.5.3.9
   H+ + H2O + Ureidoglycine ⇌ Ammonium + (-)-Ureidoglycolate  (mitochondrion)
   Genes: COBRAProtein635

29. allantoate amidinohydrolase (ATAH), EC 3.5.3.4
   Allantoate + H+ + H2O ⇌ (-)-Ureidoglycolate + Urea  (mitochondrion)

30. urate oxidase (URO), EC 1.7.3.3
   H2O + O2 + Urate → 5-Hydroxyisourate + H+ + Hydrogen peroxide  (mitochondrion)
   Genes: COBRAProtein662

31. hydroxyisourate hydrolase (HIUH), EC 3.5.2.17
   5-Hydroxyisourate + H2O → 5-Hydroxy-2-oxo-4-ureido-2,5-dihydro-1H-imidazole-5-carboxylate  (mitochondrion)
   Genes: COBRAProtein653

32. allantoin synthetase (ATS)
   5-Hydroxy-2-oxo-4-ureido-2,5-dihydro-1H-imidazole-5-carboxylate → Allantoin + CO2 + H+  (mitochondrion)

33. (S)(+)-allantoin amidohydrolase (ATNAH), EC 3.5.2.5
   Allantoin + H+ + H2O → Allantoate  (mitochondrion)
   Genes: COBRAProtein639

Genes: COBRAProtein538, COBRAProtein628, COBRAProtein389, COBRAProtein637, COBRAProtein638, COBRAProtein639, COBRAProtein640, COBRAProtein641, COBRAProtein626, COBRAProtein633, COBRAProtein632, COBRAProtein631, COBRAProtein230, COBRAProtein228, COBRAProtein651, COBRAProtein653, COBRAProtein229, COBRAProtein654, COBRAProtein655, COBRAProtein656, COBRAProtein657, COBRAProtein658, COBRAProtein659, COBRAProtein635, COBRAProtein662